De Novo Triacylglycerol Biosynthesis TG(i-22:0/a-15:0/a-25:0) (SMP0042002, PW042906)

Organism: Homo sapiens
Category: Metabolic

Description:
A triglyceride (TG, triacylglycerol, TAG, or triacylglyceride) is an ester derived from glycerol and three fatty acids. Triglycerides are the main constituents of body fat in humans and other animals, as well as vegetable fat. They are also present in the blood to enable the bidirectional transference of adipose fat and blood glucose from the liver, and are a major component of human skin oils. (Wikipedia) De novo biosynthesis of triglycerides is also known as the phosphatidic acid pathway, and it is mainly associated with the liver and adipose tissue. All membrane-localized enzymes are coloured dark green in the image. First, dihydroxyacetone phosphate (or glycerone phosphate) from glycolysis is used by the cytosolic enzyme glycerol-3-phosphate dehydrogenase [NAD(+)] to synthesize sn-glycerol 3-phosphate. Second, the mitochondrial outer membrane enzyme glycerol-3-phosphate acyltransferase esterifies an acyl-group to the sn-1 position of sn-glycerol 3-phosphate to form 1-acyl-sn-glycerol 3-phosphate (lysophosphatidic acid or LPA). The next three steps are localized to the endoplasmic reticulum membrane. The enzyme 1-acyl-sn-glycerol-3-phosphate acyltransferase converts LPA into phosphatidic acid (1,2-diacyl-sn-glycerol 3-phosphate) by esterifying an acyl-group to the sn-2 position of the glycerol backbone. Next, magnesium-dependent phosphatidate phosphatase catalyzes the conversion of phosphatidic acid into diacylglycerol. Last, the enzyme diacylglycerol O-acyltransferase synthesizes triacylglycerol from diacylglycerol and a fatty acyl-CoA.

Reactions:
1. NADH + Dihydroxyacetone phosphate + Hydrogen Ion => NAD + Glycerol 3-phosphate; catalyst: Glycerol-3-phosphate dehydrogenase [NAD(+)], cytoplasmic (GPD1)
2. Isodocosanoyl-CoA + Glycerol 3-phosphate => Coenzyme A + LPA(i-22:0/0:0); catalyst: Glycerol-3-phosphate acyltransferase 1, mitochondrial (GPAM)
3. Anteisopentadecanoyl-CoA + LPA(i-22:0/0:0) => Coenzyme A + PA(i-22:0/a-15:0); catalyst: 1-acyl-sn-glycerol-3-phosphate acyltransferase alpha (AGPAT1)
4. Water + PA(i-22:0/a-15:0) => DG(i-22:0/a-15:0/0:0) + Phosphate; catalyst: Phosphatidate phosphatase LPIN1 (LPIN1)
5. DG(i-22:0/a-15:0/0:0) + Anteisopentacosanoyl-CoA => Coenzyme A + TG(i-22:0/a-15:0/a-25:0); catalyst: Diacylglycerol O-acyltransferase 1 (DGAT1)

Linked pathways:
Glycolysis via Dihydroxyacetone phosphate

Proteins:
Glycerol-3-phosphate acyltransferase 1, mitochondrial (GPAM, Q9HCL2); Glycerol-3-phosphate dehydrogenase [NAD(+)], cytoplasmic (GPD1, P21695); 1-acyl-sn-glycerol-3-phosphate acyltransferase alpha (AGPAT1, Q99943); Diacylglycerol O-acyltransferase 1 (DGAT1, O75907); Phosphatidate phosphatase LPIN1 (LPIN1, Q14693)

Metabolites:
Anteisopentacosanoyl-CoA; Anteisopentadecanoyl-CoA; Coenzyme A; DG(i-22:0/a-15:0/0:0); Dihydroxyacetone phosphate; Glycerol 3-phosphate; Hydrogen Ion; Isodocosanoyl-CoA; LPA(i-22:0/0:0); NAD; NADH; PA(i-22:0/a-15:0); Phosphate; TG(i-22:0/a-15:0/a-25:0); Water

References:
PMID 18238778, PMID 21873652, PMID 16214399, PMID 8944226, PMID 24549054, PMID 7772607, PMID 14702039, PMID 17974005